Cardiolipin Biosynthesis CL(11:0/15:0/17:0/17:0) (SMP0258756, PW260550)

Organism: Mus musculus
Category: Metabolite Pathway / Metabolic
Propagated by homology from PW186050

Description
Cardiolipin (CL) is an important component of the inner mitochondrial membrane where it constitutes about 20% of the total lipid composition. It is essential for the optimal function of numerous enzymes that are involved in mitochondrial energy metabolism (Wikipedia). Cardiolipin biosynthesis occurs mainly in the mitochondria, but there also exists an alternative synthesis route for CDP-diacylglycerol that takes place in the endoplasmic reticulum. This second route may supplement this pathway. All membrane-localized enzymes are coloured dark green in the image. First, dihydroxyacetone phosphate (or glycerone phosphate) from glycolysis is used by the cytosolic enzyme glycerol-3-phosphate dehydrogenase [NAD(+)] to synthesize sn-glycerol 3-phosphate. Second, the mitochondrial outer membrane enzyme glycerol-3-phosphate acyltransferase esterifies an acyl-group to the sn-1 position of sn-glycerol 3-phosphate to form 1-acyl-sn-glycerol 3-phosphate (lysophosphatidic acid or LPA). Third, the enzyme 1-acyl-sn-glycerol-3-phosphate acyltransferase converts LPA into phosphatidic acid (PA or 1,2-diacyl-sn-glycerol 3-phosphate) by esterifying an acyl-group to the sn-2 position of the glycerol backbone. PA is then transferred to the inner mitochondrial membrane to continue cardiolipin synthesis. Fourth, magnesium-dependent phosphatidate cytidylyltransferase catalyzes the conversion of PA into CDP-diacylglycerol. Fifth, CDP-diacylglycerol--glycerol-3-phosphate 3-phosphatidyltransferase synthesizes phosphatidylglycerophosphate (PGP). Sixth, phosphatidylglycerophosphatase and protein-tyrosine phosphatase dephosphorylates PGP to form phosphatidylglycerol (PG). Last, cardiolipin synthase catalyzes the synthesis of cardiolipin by transferring a phosphatidyl group from a second CDP-diacylglycerol to PG. It requires a divalent metal cation cofactor.

References
PMID 3027100, PMID 3755721, PMID 3015943, PMID 1721057, PMID 16682971, PMID 16141072